wax esters biosynthesis II in an organism or community that the file does not name
Subsystem of filtered-Reactions.tbl (DriesClose/Validation-PaRMMoSaHN), a genome-scale metabolic model of an organism or community that the file does not name. It holds 33 reactions.

1. Butanoate:CoA ligase (AMP-forming) (rxn00873_c0), EC 6.2.1.3
   ATP + CoA + Butyrate → H+ + AMP + PPi + Butyryl-CoA  (cytosol)

2. Palmitate:CoA ligase (AMP-forming) (rxn00947_c0), EC 6.2.1.3
   ATP + CoA + Palmitate → H+ + AMP + PPi + Palmitoyl-CoA  (cytosol)

3. FACOAL140(ISO) (rxn05247_c0), EC 6.2.1.3
   ATP + CoA + fa1 → AMP + PPi + fa1coa  (cytosol)

4. FACOAL150(anteiso) (rxn05248_c0), EC 6.2.1.3
   ATP + CoA + fa4 → AMP + PPi + fa4coa  (cytosol)

5. FACOAL150(ISO) (rxn05249_c0), EC 6.2.1.3
   ATP + CoA + fa3 → AMP + PPi + fa3coa  (cytosol)

6. FACOAL160(ISO) (rxn05250_c0), EC 6.2.1.3
   ATP + CoA + fa6 → AMP + PPi + fa6coa  (cytosol)

7. FACOAL170(anteiso) (rxn05251_c0), EC 6.2.1.3
   ATP + CoA + fa12 → AMP + PPi + fa12coa  (cytosol)

8. FACOAL170(ISO) (rxn05252_c0), EC 6.2.1.3
   ATP + CoA + fa11 → AMP + PPi + fa11coa  (cytosol)

9. acyl-coenzyme A ligase (rxn05736_c0), EC 6.2.1.3
   ATP + CoA + Myristic acid → H+ + AMP + PPi + Myristoyl-CoA  (cytosol)

10. fatty-acid-CoA ligase (decanoate transport via vectoral Co-A coupling) (rxn08448_c0), EC 6.2.1.3
   ATP [cytosol] + CoA [cytosol] + H+ [extracellular space] + Decanoate [extracellular space] → 2 H+ [cytosol] + AMP [cytosol] + PPi [cytosol] + Decanoyl-CoA [cytosol]

11. fatty-acid-CoA ligase (dodecanoate transport via vectoral Co-A coupling) (rxn08449_c0), EC 6.2.1.3
   ATP [cytosol] + CoA [cytosol] + H+ [extracellular space] + ddca [extracellular space] → 2 H+ [cytosol] + AMP [cytosol] + PPi [cytosol] + Lauroyl-CoA [cytosol]

12. fatty-acid-CoA ligase (tetradecanoate transport via vectoral Co-A coupling) (rxn08450_c0), EC 6.2.1.3
   ATP [cytosol] + CoA [cytosol] + H+ [extracellular space] + Myristic acid [extracellular space] → 2 H+ [cytosol] + AMP [cytosol] + PPi [cytosol] + Myristoyl-CoA [cytosol]

13. fatty-acid-CoA ligase (tetradecenoate transport via vectoral Co-A coupling) (rxn08451_c0), EC 6.2.1.3
   ATP [cytosol] + CoA [cytosol] + H+ [extracellular space] + tetradecenoate [extracellular space] → H+ [cytosol] + AMP [cytosol] + PPi [cytosol] + Tetradecenoyl-CoA [cytosol]

14. fatty-acid-CoA ligase (hexadecanoate transport via vectoral Co-A coupling) (rxn08452_c0), EC 6.2.1.3
   ATP [cytosol] + CoA [cytosol] + H+ [extracellular space] + Palmitate [extracellular space] → 2 H+ [cytosol] + AMP [cytosol] + PPi [cytosol] + Palmitoyl-CoA [cytosol]

15. fatty-acid-CoA ligase (hexadecenoate transport via vectoral Co-A coupling) (rxn08453_c0), EC 6.2.1.3
   ATP [cytosol] + CoA [cytosol] + H+ [extracellular space] + hexadecenoate [extracellular space] → H+ [cytosol] + AMP [cytosol] + PPi [cytosol] + Hexadecenoyl-CoA [cytosol]

16. fatty-acid-CoA ligase (octadecanoate transport via vectoral Co-A coupling) (rxn08454_c0), EC 6.2.1.3
   ATP [cytosol] + CoA [cytosol] + H+ [extracellular space] + ocdca [extracellular space] → 2 H+ [cytosol] + AMP [cytosol] + PPi [cytosol] + strcoa [cytosol]

17. fatty-acid-CoA ligase (octadecenoate transport via vectoral Co-A coupling) (rxn08455_c0), EC 6.2.1.3
   ATP [cytosol] + CoA [cytosol] + H+ [extracellular space] + octadecenoate [extracellular space] → H+ [cytosol] + AMP [cytosol] + PPi [cytosol] + Octadecenoyl-CoA [cytosol]

18. fatty-acid-CoA ligase (hexanoate transport via vectoral Co-A coupling) (rxn08456_c0), EC 6.2.1.3
   ATP [cytosol] + CoA [cytosol] + H+ [extracellular space] + Hexanoate [extracellular space] → 2 H+ [cytosol] + AMP [cytosol] + PPi [cytosol] + Hexanoyl-CoA [cytosol]

19. fatty-acid-CoA ligase (octanoate transport via vectoral Co-A coupling) (rxn08457_c0), EC 6.2.1.3
   ATP [cytosol] + CoA [cytosol] + H+ [extracellular space] + octanoate [extracellular space] → 2 H+ [cytosol] + AMP [cytosol] + PPi [cytosol] + Octanoyl-CoA [cytosol]

20. octanoyl-CoA ligase (rxn09444_c0), EC 6.2.1.3
   ATP + CoA + octanoate → H+ + AMP + PPi + Octanoyl-CoA  (cytosol)

21. fatty-acid--CoA ligase (octadecynoate) (rxn09447_c0), EC 6.2.1.3
   ATP + CoA + octadecynoate → AMP + PPi + Octadecynoyl-CoA  (cytosol)

22. acyl-coenzyme A ligase (rxn09449_c0), EC 6.2.1.3
   ATP + CoA + ocdca → H+ + AMP + PPi + strcoa  (cytosol)

23. acyl-coenzyme A ligase (rxn09452_c0), EC 6.2.1.3
   ATP + CoA + ddca → H+ + AMP + PPi + Lauroyl-CoA  (cytosol)

24. fatty-acid--CoA ligase (decanoate), peroxisomal (rxn09453_c0), EC 6.2.1.3
   ATP + CoA + Decanoate → H+ + AMP + PPi + Decanoyl-CoA  (cytosol)

25. fatty-acid--CoA ligase (Iso-C16:1) (rxn10019_c0), EC 6.2.1.3
   ATP + CoA + Fatty acid (Iso-C16:1) ⇌ H+ + AMP + PPi + Iso-C16:1 CoA  (cytosol)

26. fatty-acid--CoA ligase (anteiso-C17:1) (rxn10020_c0), EC 6.2.1.3
   ATP + CoA + Fatty acid (Anteiso-C17:1) ⇌ H+ + AMP + PPi + Anteiso-C17:1 CoA  (cytosol)

27. fatty-acid--CoA ligase (Iso-C17:1) (rxn10021_c0), EC 6.2.1.3
   ATP + CoA + Fatty acid (Iso-C17:1) ⇌ H+ + AMP + PPi + Iso-C17:1 CoA  (cytosol)

28. fatty-acid--CoA ligase (Iso-C14:0) (rxn10404_c0), EC 6.2.1.3
   ATP + CoA + fa1 → AMP + PPi + Iso-C14:0 CoA  (cytosol)

29. fatty-acid--CoA ligase (anteiso-C15:0) (rxn10405_c0), EC 6.2.1.3
   ATP + CoA + fa4 → AMP + PPi + Anteiso-C15:0 CoA  (cytosol)

30. fatty-acid--CoA ligase (Iso-C15:0) (rxn10406_c0), EC 6.2.1.3
   ATP + CoA + fa3 → AMP + PPi + Iso-C15:0 CoA  (cytosol)

31. fatty-acid--CoA ligase (Iso-C16:0) (rxn10407_c0), EC 6.2.1.3
   ATP + CoA + fa6 → AMP + PPi + Iso-C16:0 CoA  (cytosol)

32. fatty-acid--CoA ligase (Iso-C17:0) (rxn10409_c0), EC 6.2.1.3
   ATP + CoA + fa11 → AMP + PPi + Iso-C17:0 CoA  (cytosol)

33. acyl coa transferase (c18:1(c9)) (rxn12282_c0), EC 6.2.1.3
   ATP + CoA + Oleate → H+ + AMP + PPi + cis-octadec-9-enoyl-coa  (cytosol)